Metabolic pathways - Hafnia paralvei (part 10 of 10)
KEGG pathway hpar01100
Organism: Hafnia paralvei (Prokaryotes > Bacteria > Enterobacteria > Hafnia)
Derived from the reference map by orthology, which does not show that the pathway is active here.
Only part of this genome's gene assignments is listed here.

[Further reactions]
- Nicotinamide-beta-riboside <=> Nicotinamide D-ribonucleotide. Nicotinamide D-ribonucleotide + H2O <=> Nicotinamide-beta-riboside + Orthophosphate (R02323, EC 3.1.3.5). Catalysed by 5'-nucleotidase: AL518_19020; 5'/3'-nucleotidase: AL518_00775; 5'-nucleotidase / UDP-sugar diphosphatase: ushA.
- Nicotinamide D-ribonucleotide <=> NAD+. NAD+ + H2O <=> AMP + Nicotinamide D-ribonucleotide (R00103, EC 3.6.1.22, 3.6.1.9). Catalysed by NAD+ diphosphatase: AL518_03305; nucleoside triphosphate diphosphatase: AL518_19595.
- Nicotinamide D-ribonucleotide <=> NAD+. ATP + Nicotinamide D-ribonucleotide <=> Diphosphate + NAD+ (R00137, EC 2.7.7.1, 2.7.7.18). Catalysed by nicotinate-nucleotide adenylyltransferase: AL518_19150; HTH-type transcriptional regulator, transcriptional repressor of NAD biosynthesis genes: AL518_07840.
- Nicotinamide D-ribonucleotide <=> Nicotinate D-ribonucleotide. Nicotinamide D-ribonucleotide + H2O <=> Nicotinate D-ribonucleotide + Ammonia (R02322, EC 3.5.1.42). Catalysed by nicotinamide-nucleotide amidase: AL518_00730.
- Nicotinamide-beta-riboside <=> Nicotinamide D-ribonucleotide. ATP + Nicotinamide-beta-riboside <=> ADP + Nicotinamide D-ribonucleotide (R02324, EC 2.7.1.22). Catalysed by HTH-type transcriptional regulator, transcriptional repressor of NAD biosynthesis genes: AL518_07840.
- Propane-1,2-diol <=> Propanal. Propane-1,2-diol <=> Propanal + H2O (R02376, EC 4.2.1.28). Catalysed by propanediol dehydratase large subunit: pduC (AL518_16330); propanediol dehydratase medium subunit: pduD (AL518_16335); propanediol dehydratase small subunit: AL518_16340.
- L-Rhamnose <=> L-Rhamnulose (R02437, EC 5.3.1.14). Catalysed by L-rhamnose isomerase: AL518_19255.
- L-Rhamnulose <=> L-Rhamnulose 1-phosphate. ATP + L-Rhamnulose <=> ADP + L-Rhamnulose 1-phosphate (R03014, EC 2.7.1.5). Catalysed by rhamnulokinase: AL518_19250.
- L-Rhamnulose 1-phosphate <=> Glycerone phosphate. L-Rhamnulose 1-phosphate <=> Glycerone phosphate + (S)-Lactaldehyde (R02263, EC 4.1.2.19). Catalysed by rhamnulose-1-phosphate aldolase: rhaD.
- Deoxycytidine <=> Deoxyuridine. Deoxycytidine + H2O <=> Deoxyuridine + Ammonia (R02485, EC 3.5.4.5). Catalysed by cytidine deaminase: AL518_18085.
- Deoxyuridine <=> dUMP. ATP + Deoxyuridine <=> ADP + dUMP (R02099, EC 2.7.1.21). Catalysed by thymidine kinase: AL518_13570.
- Deoxyuridine <=> dUMP. dUMP + H2O <=> Deoxyuridine + Orthophosphate (R02102, EC 3.1.3.5, 3.1.3.89, 3.1.3.-). Catalysed by 5'-nucleotidase: AL518_19020; 5'/3'-nucleotidase: AL518_00775; 5'-deoxynucleotidase: AL518_11465; pyrimidine 5'-nucleotidase: AL518_09770; 5'-nucleotidase / UDP-sugar diphosphatase: ushA.
- Deoxyuridine <=> Uracil. Deoxyuridine + Orthophosphate <=> Uracil + 2-Deoxy-D-ribose 1-phosphate (R02484, EC 2.4.2.3, 2.4.2.4, 2.4.2.1). Catalysed by uridine phosphorylase: AL518_03570; thymidine phosphorylase: deoA; purine-nucleoside phosphorylase: AL518_18865; purine-nucleoside phosphorylase: deoD.
- (R)-Lactaldehyde <=> Methylglyoxal. (R)-Lactaldehyde + NAD+ <=> Methylglyoxal + NADH + H+ (R02527, EC 1.1.1.79). Catalysed by glyoxylate/hydroxypyruvate reductase: AL518_16110.
- (R)-S-Lactoylglutathione <=> Methylglyoxal. (R)-S-Lactoylglutathione <=> Glutathione + Methylglyoxal (R02530, EC 4.4.1.5). Catalysed by lactoylglutathione lyase: AL518_14470.
- Mannitol <=> D-Mannitol 1-phosphate. Protein N(pi)-phospho-L-histidine + Mannitol <=> Protein histidine + D-Mannitol 1-phosphate (R02704, EC 2.7.1.197). Catalysed by mannitol PTS system EIICBA or EIICB component: AL518_04560.
- beta-D-Fructose 6-phosphate <=> alpha-D-Glucose 6-phosphate. alpha-D-Glucose 6-phosphate <=> beta-D-Fructose 6-phosphate (R02740, EC 5.3.1.9). Catalysed by glucose-6-phosphate isomerase: AL518_03075.
- 2-Deoxy-D-ribose 1-phosphate <=> 2-Deoxy-D-ribose 5-phosphate (R02749, EC 5.4.2.7). Catalysed by phosphopentomutase: deoB.
- 2-Deoxy-D-ribose 5-phosphate <=> D-Glyceraldehyde 3-phosphate. 2-Deoxy-D-ribose 5-phosphate <=> D-Glyceraldehyde 3-phosphate + Acetaldehyde (R01066, EC 4.1.2.4). Catalysed by deoxyribose-phosphate aldolase: AL518_01405.
- 2-Deoxy-D-ribose 5-phosphate <=> Deoxyribose. 2-Deoxy-D-ribose 5-phosphate + ADP <=> Deoxyribose + ATP (R02750, EC 2.7.1.15). Catalysed by ribokinase: AL518_04865.
- 3-Oxoacyl-[acyl-carrier protein] <=> (3R)-3-Hydroxyacyl-[acyl-carrier protein]. (3R)-3-Hydroxyacyl-[acyl-carrier protein] + NADP+ <=> 3-Oxoacyl-[acyl-carrier protein] + NADPH + H+ (R02767, EC 1.1.1.100). Catalysed by 3-oxoacyl-[acyl-carrier protein] reductase: AL518_13140, AL518_14800.
- (3R)-3-Hydroxyacyl-[acyl-carrier protein] <=> trans-2,3-Dehydroacyl-[acyl-carrier protein]. (3R)-3-Hydroxyacyl-[acyl-carrier protein] <=> trans-2,3-Dehydroacyl-[acyl-carrier protein] + H2O (R10208, EC 4.2.1.59). Catalysed by 3-hydroxyacyl-[acyl-carrier protein] dehydratase / trans-2-decenoyl-[acyl-carrier protein] isomerase: AL518_17190; 3-hydroxyacyl-[acyl-carrier-protein] dehydratase: fabZ.
- UDP-N-acetylmuramoyl-L-alanine <=> UDP-N-acetylmuramoyl-L-alanyl-D-glutamate. ATP + UDP-N-acetylmuramoyl-L-alanine + D-Glutamate <=> ADP + Orthophosphate + UDP-N-acetylmuramoyl-L-alanyl-D-glutamate (R02783, EC 6.3.2.9). Catalysed by UDP-N-acetylmuramoylalanine--D-glutamate ligase: AL518_08475.
- UDP-N-acetylmuramoyl-L-alanyl-gamma-D-glutamyl-L-lysine <=> UDPMurNAc(oyl-L-Ala-D-gamma-Glu-L-Lys-D-Ala-D-Ala). ATP + UDP-N-acetylmuramoyl-L-alanyl-gamma-D-glutamyl-L-lysine + D-Alanyl-D-alanine <=> ADP + Orthophosphate + UDPMurNAc(oyl-L-Ala-D-gamma-Glu-L-Lys-D-Ala-D-Ala) (R04573, EC 6.3.2.10). Catalysed by UDP-N-acetylmuramoyl-tripeptide--D-alanyl-D-alanine ligase: AL518_08465.
- UDPMurNAc(oyl-L-Ala-D-gamma-Glu-L-Lys-D-Ala-D-Ala) <=> MurAc(oyl-L-Ala-D-gamma-Glu-L-Lys-D-Ala-D-Ala)-diphospho-undecaprenol. UDPMurNAc(oyl-L-Ala-D-gamma-Glu-L-Lys-D-Ala-D-Ala) + di-trans,poly-cis-Undecaprenyl phosphate <=> UMP + MurAc(oyl-L-Ala-D-gamma-Glu-L-Lys-D-Ala-D-Ala)-diphospho-undecaprenol (R05629, EC 2.7.8.13). Catalysed by phospho-N-acetylmuramoyl-pentapeptide-transferase: AL518_08470.
- MurAc(oyl-L-Ala-D-gamma-Glu-L-Lys-D-Ala-D-Ala)-diphospho-undecaprenol <=> Undecaprenyl-diphospho-N-acetylmuramoyl-(N-acetylglucosamine)-L-alanyl-gamma-D-glutamyl-L-lysyl-D-alanyl-D-alanine. MurAc(oyl-L-Ala-D-gamma-Glu-L-Lys-D-Ala-D-Ala)-diphospho-undecaprenol + UDP-N-acetyl-alpha-D-glucosamine <=> Undecaprenyl-diphospho-N-acetylmuramoyl-(N-acetylglucosamine)-L-alanyl-gamma-D-glutamyl-L-lysyl-D-alanyl-D-alanine + UDP (R05662, EC 2.4.1.227). Catalysed by UDP-N-acetylglucosamine--N-acetylmuramyl-(pentapeptide) pyrophosphoryl-undecaprenol N-acetylglucosamine transferase: murG.
- XTP <=> Xanthosine 5'-phosphate. XTP + H2O <=> Xanthosine 5'-phosphate + Diphosphate (R02720, EC 3.6.1.66). Catalysed by XTP/dITP diphosphohydrolase: rdgB.
- Pantetheine <=> Pantetheine 4'-phosphate. ATP + Pantetheine <=> ADP + Pantetheine 4'-phosphate (R02971, EC 2.7.1.33). Catalysed by type I pantothenate kinase: AL518_03415.
- UDP-N-acetylmuramoyl-L-alanine <=> UDP-N-acetylmuramate. ATP + UDP-N-acetylmuramate + L-Alanine <=> ADP + Orthophosphate + UDP-N-acetylmuramoyl-L-alanine (R03193, EC 6.3.2.8). Catalysed by UDP-N-acetylmuramate--alanine ligase: AL518_08490.
- O-Acetyl-L-homoserine <=> L-Cystathionine. O-Acetyl-L-homoserine + L-Cysteine <=> L-Cystathionine + Acetate (R03217, EC 2.5.1.48). Catalysed by cystathionine gamma-synthase: AL518_05265.
- 3-Hydroxyphenylacetate <=> 3,4-Dihydroxyphenylacetate. 3-Hydroxyphenylacetate + Oxygen + NADH + H+ <=> 3,4-Dihydroxyphenylacetate + NAD+ + H2O (R03299, EC 1.14.14.9). Catalysed by 4-hydroxyphenylacetate 3-monooxygenase: hpaB; flavin reductase (NADH): hpaC.
- Pseudouridine <=> Pseudouridine 5'-phosphate. ATP + Pseudouridine <=> ADP + Pseudouridine 5'-phosphate (R03315, EC 2.7.1.83). Catalysed by pseudouridine kinase: AL518_06525.
- 2',3'-Cyclic AMP <=> 3'-AMP. 2',3'-Cyclic AMP + H2O <=> 3'-AMP (R03537, EC 3.1.4.16). Catalysed by 2',3'-cyclic-nucleotide 2'-phosphodiesterase / 3'-nucleotidase: cpdB (AL518_02160).
- 3'-AMP <=> Adenosine. 3'-AMP + H2O <=> Adenosine + Orthophosphate (R01562, EC 3.1.3.6). Catalysed by 2',3'-cyclic-nucleotide 2'-phosphodiesterase / 3'-nucleotidase: cpdB; 5'/3'-nucleotidase: AL518_00775.
- 2',3'-Cyclic UMP <=> 3'-UMP. 2',3'-Cyclic UMP + H2O <=> 3'-UMP (R03538, EC 3.1.4.16). Catalysed by 2',3'-cyclic-nucleotide 2'-phosphodiesterase / 3'-nucleotidase: cpdB.
- 3'-UMP <=> Uridine. 3'-UMP + H2O <=> Uridine + Orthophosphate (R01877, EC 3.1.3.6). Catalysed by 2',3'-cyclic-nucleotide 2'-phosphodiesterase / 3'-nucleotidase: cpdB; 5'/3'-nucleotidase: AL518_00775.
- Cyanate <=> Carbamate. Cyanate + H+ + HCO3- <=> CO2 + Carbamate (R03546, EC 4.2.1.104). Catalysed by cyanate lyase: cynS (AL518_14545).
- Carbamate <=> Carbamoyl phosphate. ATP + Carbamate <=> ADP + Carbamoyl phosphate (R01395, EC 2.7.2.2, 6.3.5.5). Catalysed by carbamate kinase: arcC, AL518_07010; carbamoyl-phosphate synthase large subunit: carB; carbamoyl-phosphate synthase small subunit: AL518_08170.
- Hydrogen selenide <=> Selenophosphoric acid. ATP + Hydrogen selenide + H2O <=> AMP + Selenophosphoric acid + Orthophosphate (R03595, EC 2.7.9.3). Catalysed by selenide, water dikinase: AL518_13480.
- Selenophosphoric acid <=> L-Selenocysteinyl-tRNA(Sec). L-Seryl-tRNA(Sec) + Selenophosphoric acid <=> L-Selenocysteinyl-tRNA(Sec) + Orthophosphate (R08219, EC 2.9.1.1). Catalysed by L-seryl-tRNA(Ser) seleniumtransferase: AL518_07590.
- Linoleate <=> Phosphatidylcholine. Phosphatidylcholine + H2O <=> 1-Acyl-sn-glycero-3-phosphocholine + Linoleate (R07064, EC 3.1.1.4). Catalysed by phospholipase A1/A2: AL518_03740.
- Glutaminyl-tRNA <=> L-Glutamine. ATP + L-Glutamine + tRNA(Gln) <=> AMP + Diphosphate + Glutaminyl-tRNA (R03652, EC 6.1.1.18). Catalysed by glutaminyl-tRNA synthetase: AL518_18995.
- 5,6-Dihydroxyindole <=> Indole-5,6-quinone. 2 5,6-Dihydroxyindole + Oxygen <=> 2 Indole-5,6-quinone + 2 H2O (R04884, EC 1.14.18.1). Catalysed by tyrosinase: AL518_13830.
- Aminoacetone <=> Methylglyoxal. Aminoacetone + H2O + Oxygen <=> Methylglyoxal + Ammonia + Hydrogen peroxide (R02529, EC 1.4.3.21). Catalysed by primary-amine oxidase: AL518_07330.
- Phylloquinone <=> Phylloquinol. Phylloquinone + NADH + H+ <=> Phylloquinol + NAD+ (R03816, EC 1.6.5.2). Catalysed by NAD(P)H dehydrogenase (quinone): AL518_07210; NAD(P)H dehydrogenase (quinone): AL518_11795.
- 2',3'-Cyclic CMP <=> 3'-CMP. 2',3'-Cyclic CMP + H2O <=> 3'-CMP (R03929, EC 3.1.4.16). Catalysed by 2',3'-cyclic-nucleotide 2'-phosphodiesterase / 3'-nucleotidase: cpdB.
- 3'-CMP <=> Cytidine. 3'-CMP + H2O <=> Cytidine + Orthophosphate (R02370, EC 3.1.3.6). Catalysed by 2',3'-cyclic-nucleotide 2'-phosphodiesterase / 3'-nucleotidase: cpdB; 5'/3'-nucleotidase: AL518_00775.
- 3-Hydroxyisovaleryl-CoA <=> 3-Methylcrotonyl-CoA. 3-Hydroxyisovaleryl-CoA <=> 3-Methylcrotonyl-CoA + H2O (R04137, EC 4.2.1.17). Catalysed by enoyl-CoA hydratase: AL518_19630; 3-hydroxyacyl-CoA dehydrogenase / enoyl-CoA hydratase / 3-hydroxybutyryl-CoA epimerase: fadJ; 3-hydroxyacyl-CoA dehydrogenase / enoyl-CoA hydratase / 3-hydroxybutyryl-CoA epimerase / enoyl-CoA isomerase: AL518_03475.
- Globoside <=> alpha-D-Galactosyl-(1->4)-beta-D-galactosyl-(1->4)-beta-D-glucosyl-(1<->1)-ceramide. alpha-D-Galactosyl-(1->4)-beta-D-galactosyl-(1->4)-beta-D-glucosyl-(1<->1)-ceramide + N-Acetyl-D-galactosamine <=> Globoside + H2O (R04184, EC 3.2.1.52). Catalysed by hexosaminidase: AL518_18980.
- (2S,3S)-3-Hydroxy-2-methylbutanoyl-CoA <=> 2-Methylacetoacetyl-CoA. (2S,3S)-3-Hydroxy-2-methylbutanoyl-CoA + NAD+ <=> 2-Methylacetoacetyl-CoA + NADH + H+ (R04203, EC 1.1.1.35). Catalysed by 3-hydroxyacyl-CoA dehydrogenase / enoyl-CoA hydratase / 3-hydroxybutyryl-CoA epimerase: fadJ; 3-hydroxyacyl-CoA dehydrogenase / enoyl-CoA hydratase / 3-hydroxybutyryl-CoA epimerase / enoyl-CoA isomerase: AL518_03475.
- (2S,3S)-3-Hydroxy-2-methylbutanoyl-CoA <=> 2-Methylbut-2-enoyl-CoA. (2S,3S)-3-Hydroxy-2-methylbutanoyl-CoA <=> 2-Methylbut-2-enoyl-CoA + H2O (R04204, EC 4.2.1.17). Catalysed by enoyl-CoA hydratase: AL518_19630; 3-hydroxyacyl-CoA dehydrogenase / enoyl-CoA hydratase / 3-hydroxybutyryl-CoA epimerase: fadJ; 3-hydroxyacyl-CoA dehydrogenase / enoyl-CoA hydratase / 3-hydroxybutyryl-CoA epimerase / enoyl-CoA isomerase: AL518_03475.
- N-Acetyl-D-galactosaminyl-(N-acetylneuraminyl)-D-galactosyl-D-glucosylceramide <=> GM3. N-Acetyl-D-galactosaminyl-(N-acetylneuraminyl)-D-galactosyl-D-glucosylceramide + H2O <=> GM3 + N-Acetyl-D-galactosamine (R04586, EC 3.2.1.52). Catalysed by hexosaminidase: AL518_18980.
- L-Selenocysteine <=> L-Selenocystathionine. O-Phosphorylhomoserine + L-Selenocysteine <=> L-Selenocystathionine + Orthophosphate (R04944, EC 2.5.1.48). Catalysed by cystathionine gamma-synthase: AL518_05265.
- L-Selenocystathionine <=> Selenohomocysteine. L-Selenocystathionine + H2O <=> Selenohomocysteine + Ammonia + Pyruvate (R04941, EC 4.4.1.13). Catalysed by cysteine-S-conjugate beta-lyase: AL518_00175, AL518_14685, AL518_15920, AL518_16050.
- Selenohomocysteine <=> L-Selenomethionine. Selenohomocysteine + 5-Methyltetrahydropteroyltri-L-glutamate <=> L-Selenomethionine + Tetrahydropteroyltri-L-glutamate (R09365, EC 2.1.1.13, 2.1.1.14). Catalysed by 5-methyltetrahydrofolate--homocysteine methyltransferase: AL518_03095; 5-methyltetrahydropteroyltriglutamate--homocysteine methyltransferase: AL518_03615.
- L-Selenomethionine <=> Methaneselenol. L-Selenomethionine + H2O <=> Methaneselenol + Ammonia + 2-Oxobutanoate (R04770, EC 4.4.1.11). Catalysed by methionine-gamma-lyase: megL.
- L-Selenomethionine <=> Selenomethionyl-tRNA(Met). ATP + L-Selenomethionine + tRNA(Met) <=> AMP + Diphosphate + Selenomethionyl-tRNA(Met) (R04773, EC 6.1.1.10). Catalysed by methionyl-tRNA synthetase: metG (AL518_12360).
- L-Selenocysteine <=> L-Selenocystathionine. O-Succinyl-L-homoserine + L-Selenocysteine <=> L-Selenocystathionine + Succinate (R04946, EC 2.5.1.48). Catalysed by cystathionine gamma-synthase: AL518_05265.
- GA2 <=> Lactosylceramide. GA2 + H2O <=> Lactosylceramide + N-Acetyl-D-galactosamine (R03492, EC 3.2.1.52). Catalysed by hexosaminidase: AL518_18980.
- 2',3'-Cyclic GMP <=> Guanosine 3'-phosphate. 2',3'-Cyclic GMP + H2O <=> Guanosine 3'-phosphate (R05135, EC 3.1.4.16). Catalysed by 2',3'-cyclic-nucleotide 2'-phosphodiesterase / 3'-nucleotidase: cpdB.
- Guanosine 3'-phosphate <=> Guanosine. Guanosine 3'-phosphate + H2O <=> Guanosine + Orthophosphate (R02148, EC 3.1.3.6). Catalysed by 2',3'-cyclic-nucleotide 2'-phosphodiesterase / 3'-nucleotidase: cpdB; 5'/3'-nucleotidase: AL518_00775.
- trans-3-Chloroallyl aldehyde <=> trans-3-Chloro-2-propene-1-ol. trans-3-Chloro-2-propene-1-ol + NAD+ <=> trans-3-Chloroallyl aldehyde + NADH + H+ (R05233, EC 1.1.1.1). Catalysed by S-(hydroxymethyl)glutathione dehydrogenase / alcohol dehydrogenase: AL518_18140; acetaldehyde dehydrogenase / alcohol dehydrogenase: AL518_13575; alcohol dehydrogenase: AL518_09120.
- cis-3-Chloroallyl aldehyde <=> cis-3-Chloro-2-propene-1-ol. cis-3-Chloro-2-propene-1-ol + NAD+ <=> cis-3-Chloroallyl aldehyde + NADH + H+ (R05234, EC 1.1.1.1). Catalysed by S-(hydroxymethyl)glutathione dehydrogenase / alcohol dehydrogenase: AL518_18140; acetaldehyde dehydrogenase / alcohol dehydrogenase: AL518_13575; alcohol dehydrogenase: AL518_09120.
- cis-2-Chloro-4-carboxymethylenebut-2-en-1,4-olide <=> 2-Chloromaleylacetate. cis-2-Chloro-4-carboxymethylenebut-2-en-1,4-olide + H2O <=> 2-Chloromaleylacetate (R05511, EC 3.1.1.45). Catalysed by carboxymethylenebutenolidase: AL518_03565.
- Reduced riboflavin <=> Riboflavin. Reduced riboflavin + NADP+ <=> Riboflavin + NADPH + H+ (R05707, EC 1.5.1.41). Catalysed by NAD(P)H-flavin reductase: AL518_03485.
- Cobalt-precorrin 3 <=> Cobalt-precorrin 4. Cobalt-precorrin 3 + S-Adenosyl-L-methionine <=> Cobalt-precorrin 4 + S-Adenosyl-L-homocysteine (R05809, EC 2.1.1.131). Catalysed by precorrin-3B C17-methyltransferase / cobalt-factor III methyltransferase: cobJ.
- L-Allothreonine <=> Glycine. L-Allothreonine <=> Glycine + Acetaldehyde (R06171, EC 4.1.2.48). Catalysed by threonine aldolase: AL518_17585.
- 1-(1-Alkenyl)-sn-glycero-3-phosphoethanolamine <=> O-1-Alk-1-enyl-2-acyl-sn-glycero-3-phosphoethanolamine. O-1-Alk-1-enyl-2-acyl-sn-glycero-3-phosphoethanolamine + H2O <=> 1-(1-Alkenyl)-sn-glycero-3-phosphoethanolamine + Carboxylate (R07379, EC 3.1.1.4). Catalysed by phospholipase A1/A2: AL518_03740.
- (R)-Lipoate <=> Lipoyl-AMP. ATP + (R)-Lipoate <=> Diphosphate + Lipoyl-AMP (R07770, EC 6.3.1.20). Catalysed by lipoate---protein ligase: lplA.
- 4-Fluoromuconolactone <=> 2-Maleylacetate. 4-Fluoromuconolactone + H2O <=> 2-Maleylacetate + Hydrofluoric acid (R08121, EC 3.1.1.45). Catalysed by carboxymethylenebutenolidase: AL518_03565.
- N-Acetyl-D-galactosamine <=> N-Acetyl-D-galactosamine 6-phosphate. N-Acetyl-D-galactosamine + Protein N(pi)-phospho-L-histidine <=> N-Acetyl-D-galactosamine 6-phosphate + Protein histidine (R08366, EC 2.7.1.-). Catalysed by N-acetylgalactosamine PTS system EIIA component: AL518_03150; N-acetylgalactosamine PTS system EIIB component: AL518_00380; N-acetylgalactosamine PTS system EIIC component: AL518_00375; N-acetylgalactosamine PTS system EIID component: AL518_00370.
- D-Galactosamine <=> D-Galactosamine 6-phosphate. D-Galactosamine + Protein N(pi)-phospho-L-histidine <=> D-Galactosamine 6-phosphate + Protein histidine (R08367, EC 2.7.1.-). Catalysed by N-acetylgalactosamine PTS system EIIA component: AL518_03150; galactosamine PTS system EIIC component: AL518_03140.
- Ethanol <=> Acetaldehyde. Ethanol + Ubiquinone <=> Acetaldehyde + Ubiquinol (R09479, EC 1.1.5.5). Catalysed by alcohol dehydrogenase (quinone), cytochrome c subunit: AL518_17745.
- FADH2 <=> FAD. FADH2 + NAD+ <=> FAD + NADH + H+ (R09748, EC 1.5.1.36). Catalysed by flavin reductase (NADH): hpaC.
- Reduced riboflavin <=> Riboflavin. Reduced riboflavin + NAD+ <=> Riboflavin + NADH + H+ (R09750, EC 1.5.1.36, 1.5.1.41). Catalysed by flavin reductase (NADH): hpaC; NAD(P)H-flavin reductase: AL518_03485.
- Linamarin <=> Acetone cyanohydrin. Linamarin + H2O <=> Acetone cyanohydrin + beta-D-Glucose (R10040, EC 3.2.1.21). Catalysed by beta-glucosidase: AL518_11605.
- Propane-1,2-diol <=> Hydroxyacetone. Propane-1,2-diol + NAD+ <=> Hydroxyacetone + NADH + H+ (R10717, EC 1.1.1.6). Catalysed by glycerol dehydrogenase: gldA, AL518_13070.
- L-Allothreonine <=> L-2-Amino-3-oxobutanoic acid. L-Allothreonine + NADP+ <=> L-2-Amino-3-oxobutanoic acid + NADPH + H+ (R10851, EC 1.1.1.381). Catalysed by 3-hydroxy acid dehydrogenase / malonic semialdehyde reductase: AL518_14825.
- (S)-2-Aminobutanoate <=> 2-Oxobutanoate. (S)-2-Aminobutanoate + 2-Oxoglutarate <=> 2-Oxobutanoate + L-Glutamate (R10991, EC 2.6.1.42). Catalysed by branched-chain amino acid aminotransferase: AL518_03975.
- (S)-2-Aminobutanoate <=> gamma-L-Glutamyl-L-2-aminobutyrate. ATP + L-Glutamate + (S)-2-Aminobutanoate <=> ADP + Orthophosphate + gamma-L-Glutamyl-L-2-aminobutyrate (R10993, EC 6.3.2.2). Catalysed by glutamate---cysteine ligase: AL518_00670.
- gamma-L-Glutamyl-L-2-aminobutyrate <=> Ophthalmate. ATP + gamma-L-Glutamyl-L-2-aminobutyrate + Glycine <=> ADP + Orthophosphate + Ophthalmate (R10994, EC 6.3.2.3). Catalysed by glutathione synthase: AL518_02440.
- (R)-Lipoate <=> Enzyme N6-(lipoyl)lysine. ATP + (R)-Lipoate + [Lipoyl-carrier protein]-L-lysine <=> Protein N6-(lipoyl)lysine + AMP + Diphosphate (R11143, EC 6.3.1.20). Catalysed by lipoate---protein ligase: lplA.
- H. pylori KDO2-lipid IVA <=> Stearoyl-KDO2-lipid IVA. Octadecanoyl-[acyl-carrier protein] + H. pylori KDO2-lipid IVA <=> Stearoyl-KDO2-lipid IVA + Acyl-carrier protein (R12193, EC 2.3.1.-). Catalysed by Kdo2-lipid IVA lauroyltransferase/acyltransferase: AL518_01635.
- Acyl-[acyl-carrier protein] <=> Acyl phosphate. Acyl-[acyl-carrier protein] + Orthophosphate <=> Acyl phosphate + Acyl-carrier protein (R12240, EC 2.3.1.274). Catalysed by phosphate acyltransferase: AL518_13125.
- (R)-Lipoate <=> Lipoylprotein. ATP + (R)-Lipoate + Glycine cleavage system H <=> Lipoylprotein + AMP + Diphosphate (R12433, EC 6.3.1.20). Catalysed by lipoate---protein ligase: lplA.
- Dihydrolipoate <=> Dihydrolipoyl-AMP. ATP + Dihydrolipoate <=> Dihydrolipoyl-AMP + Diphosphate (R12434). Catalysed by lipoate---protein ligase: lplA.
- Daidzin <=> Daidzein. Daidzin + H2O <=> Daidzein + beta-D-Glucose (R13051, EC 3.2.1.21). Catalysed by beta-glucosidase: AL518_11605.
- Acyl-[acyl-carrier protein] + Malonyl-[acyl-carrier protein] <=> 3-Oxoacyl-[acyl-carrier protein] + CO2 + Acyl-carrier protein (R02768, EC 2.3.1.179, 2.3.1.41). Catalysed by 3-oxoacyl-[acyl-carrier-protein] synthase I: AL518_11240; 3-oxoacyl-[acyl-carrier-protein] synthase II: AL518_13150.

[Other genes on the map]
- AL518_18785: cytochrome bd-I oxidase subunit CydX [K00424; EC 7.1.1.7]
- atpA (AL518_04775): F0F1 ATP synthase subunit alpha [K02111; EC 7.1.2.2, 7.2.2.1]
- atpD (AL518_04765): F0F1 ATP synthase subunit beta [K02112; EC 7.1.2.2, 7.2.2.1]
- atpC (AL518_04760): F-type H+-transporting ATPase subunit epsilon [K02114]
- AL518_04770: F0F1 ATP synthase subunit gamma [K02115]
- AL518_10010: cytochrome o ubiquinol oxidase subunit III [K02299]
- AL518_02735: L-fucose mutarotase [K02431; EC 5.1.3.29]
- AL518_14805: RbsD/FucU transporter [K02431; EC 5.1.3.29]
- AL518_19005: glucosamine-6-phosphate deaminase [K02564; EC 3.5.99.6]
- AL518_04320: lipopolysaccharide heptosyltransferase RfaC [K02841; EC 2.4.99.23]
- AL518_04315: ADP-heptose--LPS heptosyltransferase RfaF [K02843; EC 2.4.99.24]
- AL518_04325: O-antigen ligase RfaL [K02847; EC 2.4.99.26]
- AL518_04350: lipopolysaccharide core heptose(I) kinase RfaP [K02848; EC 2.7.1.235]
- AL518_04360: lipopolysaccharide core heptosyltransferase RfaQ [K02849; EC 2.4.99.25]
- AL518_08455: peptidoglycan glycosyltransferase FtsI [K03587; EC 3.4.16.4]
- AL518_16810: peptidoglycan glycosyltransferase FtsI [K03587; EC 3.4.16.4]
- AL518_07790: monofunctional biosynthetic peptidoglycan transglycosylase [K03814; EC 2.4.99.28]
- AL518_15805: NAD(P)/FAD-dependent oxidoreductase [K03885; EC 1.6.5.9]
- mrcB (AL518_08710): bifunctional glycosyl transferase/transpeptidase [K05365; EC 2.4.99.28, 3.4.16.4]
- AL518_05950: carboxypeptidase/penicillin-binding protein 1A [K05366; EC 2.4.99.28, 3.4.16.4]
- AL518_00235: penicillin-binding protein 1C [K05367; EC 2.4.99.28]
- AL518_15300: penicillin-binding protein 2 [K05515; EC 3.4.16.4]
- AL518_19165: penicillin-binding protein 2 [K05515; EC 3.4.16.4]
- AL518_17740: serine-type D-Ala-D-Ala carboxypeptidase [K07258; EC 3.4.16.4]
- AL518_19180: serine-type D-Ala-D-Ala carboxypeptidase [K07258; EC 3.4.16.4]
- AL518_02040: serine-type D-Ala-D-Ala carboxypeptidase [K07259; EC 3.4.16.4, 3.4.21.-]
- AL518_02760: alpha-glucosidase [K15922; EC 3.2.1.199]

[Modules complete in this genome]
- Valine/isoleucine biosynthesis, pyruvate => valine / 2-oxobutanoate => isoleucine (M00019)
- Serine biosynthesis, glycerate-3P => serine (M00020)
- Cysteine biosynthesis, serine => cysteine (M00021)
- Shikimate pathway, phosphoenolpyruvate + erythrose-4P => chorismate (M00022)
- Tryptophan biosynthesis, chorismate => tryptophan (M00023)
- Phenylalanine biosynthesis, chorismate => phenylpyruvate => phenylalanine (M00024)
- Tyrosine biosynthesis, chorismate => HPP => tyrosine (M00025)
- GABA (gamma-Aminobutyrate) shunt (M00027)
- Riboflavin biosynthesis, plants and bacteria, GTP => riboflavin/FMN/FAD (M00125)
- Tetrahydrofolate biosynthesis, GTP => THF (M00126)
- Fumarate reductase, prokaryotes (M00150)
- C10-C20 isoprenoid biosynthesis, bacteria (M00364)
- Histidine biosynthesis, PRPP => histidine (M00026)
- Ornithine biosynthesis, glutamate => ornithine (M00028)
- Thiamine biosynthesis, prokaryotes, AIR (+ DXP/tyrosine) => TMP/TPP (M00127)
- De novo purine biosynthesis, PRPP + glutamine => IMP (M00048)
- Adenine ribonucleotide biosynthesis, IMP => ADP,ATP (M00049)
- Guanine ribonucleotide biosynthesis, IMP => GDP,GTP (M00050)
- De novo pyrimidine biosynthesis, glutamine (+ PRPP) => UMP (M00051)
- Pyrimidine ribonucleotide biosynthesis, UMP => UDP/UTP,CDP/CTP (M00052)
- Deoxyribonucleotide biosynthesis, ADP/GDP/CDP/UDP => dATP/dGTP/dCTP/dUTP (M00053)
- beta-Oxidation, acyl-CoA synthesis (M00086)
- GABA biosynthesis, prokaryotes, putrescine => GABA (M00136)
- KDO2-lipid A biosynthesis, Raetz pathway, LpxL-LpxM type (M00060)
- Glucuronate degradation, glucuronate => pyruvate + glyceraldehyde-3P (M00061)
- CMP-KDO biosynthesis, ribulose-5P => CMP-KDO (M00063)
- ADP-LDmanHep biosynthesis, sedoheptulose-7P => ADP-LDmanHep (M00064)
- C1-unit interconversion, prokaryotes (M00140)
- Cytochrome bd ubiquinol oxidase (M00153)
- Histidine degradation, histidine => N-formiminoglutamate => glutamate (M00045)
- NADH:quinone oxidoreductase, prokaryotes (M00144)
- Succinate dehydrogenase, prokaryotes (M00149)
- Citrate cycle, first carbon oxidation, oxaloacetate => 2-oxoglutarate (M00010)
- Citrate cycle, second carbon oxidation, 2-oxoglutarate => oxaloacetate (M00011)
- Glyoxylate cycle (M00012)
- Glycolysis, core module involving three-carbon compounds (M00002)
- Gluconeogenesis, oxaloacetate => fructose-6P (M00003)
- Pentose phosphate pathway (Pentose phosphate cycle) (M00004)
- PRPP biosynthesis, ribose-5P => PRPP (M00005)
- Pentose phosphate pathway, oxidative phase, glucose-6P => ribulose-5P (M00006)
- Glycolysis (Embden-Meyerhof pathway), glucose => pyruvate (M00001)
- NAD biosynthesis, aspartate => quinolinate => NAD (M00115)
- Menaquinone biosynthesis, chorismate (+ polyprenyl-PP) => menaquinol (M00116)
- Ubiquinone biosynthesis, prokaryotes, chorismate (+ polyprenyl-PP) => ubiquinol (M00117)
- Glutathione biosynthesis, glutamate => glutathione (M00118)
- Pantothenate biosynthesis, valine/L-aspartate => pantothenate (M00119)
- Pentose phosphate pathway, non-oxidative phase, fructose-6P => ribose-5P (M00007)
- Entner-Doudoroff pathway, glucose-6P => glyceraldehyde-3P + pyruvate (M00008)
- Citrate cycle (TCA cycle, Krebs cycle) (M00009)
- Proline biosynthesis, glutamate => proline (M00015)
- Lysine biosynthesis, succinyl-DAP pathway, aspartate => lysine (M00016)
- Methionine biosynthesis, aspartate => homoserine => methionine (M00017)
- Threonine biosynthesis, aspartate => homoserine => threonine (M00018)
- Coenzyme A biosynthesis, pantothenate => CoA (M00120)
- Heme biosynthesis, plants and bacteria, glutamate => heme (M00121)
- Cobalamin biosynthesis, cobyrinate a,c-diamide => cobalamin (M00122)
- Biotin biosynthesis, pimeloyl-ACP/CoA => biotin (M00123)
- Pyridoxal phosphate biosynthesis, erythrose-4P => pyridoxal-P (M00124)
- C5 isoprenoid biosynthesis, non-mevalonate pathway (M00096)
- Assimilatory sulfate reduction, sulfate => H2S (M00176)
- Homoprotocatechuate degradation, homoprotocatechuate => 2-oxohept-3-enedioate (M00533)
- UDP-Glc biosynthesis, Glc => UDP-Glc (M00549)
- Ascorbate degradation, ascorbate => D-xylulose-5P (M00550)
- Galactonate degradation, De Ley-Doudoroff pathway, galactonate => glycerate-3P (M00552)
- Glycine cleavage system (M00621)
- Galactose degradation, Leloir pathway, galactose => alpha-D-glucose-1P (M00632)
- Und-P-alpha-L-Ara4N biosynthesis, UDP-Glc => UDP-L-Ara4FN => Und-P-alpha-L-Ara4N (M00761)
- UDP-Gal biosynthesis, Gal => UDP-Gal (M00554)
- Dissimilatory nitrate reduction, nitrate => ammonia (M00530)
- Isoleucine biosynthesis, threonine => 2-oxobutanoate => isoleucine (M00570)
- Pimeloyl-ACP biosynthesis, BioC-BioH pathway, malonyl-ACP => pimeloyl-ACP (M00572)
- Galacturonate degradation, bacteria, galacturonate => pyruvate + glyceraldehyde-3P (M00631)
- F-type ATPase, prokaryotes and chloroplasts (M00157)
- Phosphate acetyltransferase-acetate kinase pathway, acetyl-CoA => acetate (M00579)
- Leucine biosynthesis, 2-oxoisovalerate => 2-oxoisocaproate (M00432)
- Fatty acid biosynthesis, initiation (M00082)
- Fatty acid biosynthesis, elongation (M00083)
- CAM (Crassulacean acid metabolism), dark (M00168)
- Pyruvate oxidation, pyruvate => acetyl-CoA (M00307)
- beta-Oxidation (M00087)
- Phosphatidylethanolamine (PE) biosynthesis, PA => PS => PE (M00093)
- Arginine biosynthesis, ornithine => arginine (M00844)
- Siroheme biosynthesis, glutamyl-tRNA => siroheme (M00846)
- Glycogen degradation, glycogen => glucose-6P (M00855)
- dTDP-L-Rha biosynthesis, Glc-1P => dTDP-L-Rha (M00793)
- Glycogen biosynthesis, glucose-1P => glycogen/starch (M00854)
- Lipoic acid biosynthesis, plants and bacteria, octanoyl-ACP => dihydrolipoyl-E2/H (M00881)
- Molybdenum cofactor biosynthesis, GTP => molybdenum cofactor (M00880)
- Pyrimidine deoxyribonucleotide biosynthesis, UDP => dTTP (M00938)
- Proline degradation, proline => glutamate (M00970)
- Lysine degradation, bacteria, L-lysine => succinate (M00956)
- UDP-GlcNAc biosynthesis, prokaryotes, Fru-6P => UDP-GlcNAc (M00909)
- Thiamine salvage pathway, HMP/HET => TMP (M00899)
- UDP-MurNAc biosynthesis, Fru-6P => UDP-MurNAc (M00995)
- PreQ1 biosynthesis, GTP => 7-Aminomethyl-7-deazaguanine (M00988)
- UDP-ManNAcA biosynthesis, UDP-GlcNAc => UDP-ManNAcA (M01014)
- dTDP-D-Fuc4NAc biosynthesis, Glc-1P => dTDP-D-Fuc4NAc (M01025)

[Related pathways]
- Glycolysis / Gluconeogenesis; Citrate cycle (TCA cycle); Pentose phosphate pathway; Pentose and glucuronate interconversions; Fructose and mannose metabolism; Galactose metabolism; Ascorbate and aldarate metabolism; Fatty acid biosynthesis; Fatty acid degradation; Ubiquinone and other terpenoid-quinone biosynthesis; Oxidative phosphorylation; Arginine biosynthesis; Purine metabolism; Pyrimidine metabolism; Alanine, aspartate and glutamate metabolism; Glycine, serine and threonine metabolism; Monobactam biosynthesis; Cysteine and methionine metabolism; Valine, leucine and isoleucine degradation; Valine, leucine and isoleucine biosynthesis; Lysine biosynthesis; Lysine degradation; Arginine and proline metabolism; Carbapenem biosynthesis; Histidine metabolism; Tyrosine metabolism; Phenylalanine metabolism; Chlorocyclohexane and chlorobenzene degradation; Benzoate degradation; Fluorobenzoate degradation; Tryptophan metabolism; Phenylalanine, tyrosine and tryptophan biosynthesis; Novobiocin biosynthesis; beta-Alanine metabolism; Taurine and hypotaurine metabolism; Phosphonate and phosphinate metabolism; Selenocompound metabolism; Cyanoamino acid metabolism; D-Amino acid metabolism; Glutathione metabolism; Starch and sucrose metabolism; Other glycan degradation; Amino sugar and nucleotide sugar metabolism; Streptomycin biosynthesis; Polyketide sugar unit biosynthesis; Acarbose and validamycin biosynthesis; Lipopolysaccharide biosynthesis; O-Antigen nucleotide sugar biosynthesis; O-Antigen repeat unit biosynthesis; Exopolysaccharide biosynthesis; Peptidoglycan biosynthesis; Teichoic acid biosynthesis; Glycerolipid metabolism; Inositol phosphate metabolism; Glycerophospholipid metabolism; Ether lipid metabolism; alpha-Linolenic acid metabolism; Sphingolipid metabolism; Pyruvate metabolism; Toluene degradation; Chloroalkane and chloroalkene degradation; Naphthalene degradation; Aminobenzoate degradation; Glyoxylate and dicarboxylate metabolism; Nitrotoluene degradation; Propanoate metabolism; Styrene degradation; Butanoate metabolism; C5-Branched dibasic acid metabolism; One carbon pool by folate; Methane metabolism; Thiamine metabolism; Riboflavin metabolism; Vitamin B6 metabolism; Nicotinate and nicotinamide metabolism; Pantothenate and CoA biosynthesis; Biotin metabolism; Lipoic acid metabolism; Folate biosynthesis; Porphyrin metabolism; Terpenoid backbone biosynthesis; Limonene degradation; Pinene, camphor and geraniol degradation; Nitrogen metabolism; Sulfur metabolism; Caprolactam degradation; Degradation of flavonoids; Biosynthesis of various plant secondary metabolites; Biosynthesis of unsaturated fatty acids; Biosynthesis of siderophore group nonribosomal peptides
